Gut microbiome atlas model msp_0630: Riboflavin metabolism
Organism: [Eubacterium] sp. CAG:161 (metagenomic species pangenome msp_0630)
5 reactions.
The model file names no subsystems; reactions are grouped by the subsystem or pathway that their identifiers have in BiGG, VMH, KEGG or MetaCyc, so a group may be only a fragment of its pathway.

1. pyrimidine phosphatase (rxn05039), EC 3.1.3.-
   H2O + 5-Amino-6--5-phosphoribitylaminouracil => Phosphate + H+ + 4--1-D-Ribitylamino-5-aminouracil  (cytosol)

2. 6,7-Dimethyl-8-(1-D-ribityl)lumazine:6,7-dimethyl-8-(1-D-ribityl) (rxn03080), EC 2.5.1.9
   4--1-D-Ribitylamino-5-aminouracil + 3-4-dihydroxy-2-butanone4-phosphate <=> 2 H2O + Phosphate + H+ + 6-7-Dimethyl-8--1-D-ribityllumazine  (cytosol)

3. ATP:FMN adenylyltransferase (rxn00122), EC 2.7.7.2
   ATP + FMN => PPi + FAD  (cytosol)

4. Riboflavin-5-phosphate phosphohydrolase (acid optimum) (rxn00391), EC 3.1.3.2
   H2O + FMN => Phosphate + H+ + Riboflavin  (cytosol)

5. ATP:riboflavin 5'-phosphotransferase (rxn00392), EC 2.7.1.26
   ATP + Riboflavin => ADP + FMN  (cytosol)